Cardiolipin Biosynthesis CL(10:0/15:0/16:0/17:0) (SMP0177829)

Organism: Homo sapiens
Category: Metabolite Pathway / Metabolic

Description:
Cardiolipin (CL) is an important component of the inner mitochondrial membrane where it constitutes about 20% of the total lipid composition. It is essential for the optimal function of numerous enzymes that are involved in mitochondrial energy metabolism (Wikipedia). Cardiolipin biosynthesis occurs mainly in the mitochondria, but there also exists an alternative synthesis route for CDP-diacylglycerol that takes place in the endoplasmic reticulum. This second route may supplement this pathway. All membrane-localized enzymes are coloured dark green in the image. First, dihydroxyacetone phosphate (or glycerone phosphate) from glycolysis is used by the cytosolic enzyme glycerol-3-phosphate dehydrogenase [NAD(+)] to synthesize sn-glycerol 3-phosphate. Second, the mitochondrial outer membrane enzyme glycerol-3-phosphate acyltransferase esterifies an acyl-group to the sn-1 position of sn-glycerol 3-phosphate to form 1-acyl-sn-glycerol 3-phosphate (lysophosphatidic acid or LPA). Third, the enzyme 1-acyl-sn-glycerol-3-phosphate acyltransferase converts LPA into phosphatidic acid (PA or 1,2-diacyl-sn-glycerol 3-phosphate) by esterifying an acyl-group to the sn-2 position of the glycerol backbone. PA is then transferred to the inner mitochondrial membrane to continue cardiolipin synthesis. Fourth, magnesium-dependent phosphatidate cytidylyltransferase catalyzes the conversion of PA into CDP-diacylglycerol. Fifth, CDP-diacylglycerol--glycerol-3-phosphate 3-phosphatidyltransferase synthesizes phosphatidylglycerophosphate (PGP). Sixth, phosphatidylglycerophosphatase and protein-tyrosine phosphatase dephosphorylates PGP to form phosphatidylglycerol (PG). Last, cardiolipin synthase catalyzes the synthesis of cardiolipin by transferring a phosphatidyl group from a second CDP-diacylglycerol to PG. It requires a divalent metal cation cofactor.

Reactions among these elements:
1. Dihydroxyacetone phosphate + NADH => Glycerol 3-phosphate + NAD; enzyme: Glycerol-3-phosphate dehydrogenase [NAD(+)], cytoplasmic (GPD1)
2. Decanoyl-CoA + Glycerol 3-phosphate => Coenzyme A + LysoPA(10:0/0:0); enzyme: Glycerol-3-phosphate acyltransferase (GPAM), glycerol-3-phosphate acyltransferase
3. LysoPA(10:0/0:0) + Pentadecanoyl-CoA => Coenzyme A + PA(10:0/15:0); enzyme: 1-Acyl-sn-glycerol-3-phosphate acyltransferase epsilon

Proteins:
Glycerol-3-phosphate dehydrogenase [NAD(+)], cytoplasmic (GPD1, P21695); 1-Acyl-sn-glycerol-3-phosphate acyltransferase epsilon (AGPAT5, Q9NUQ2); Phosphatidate cytidylyltransferase 2 (CDS2, O95674); CDP-diacylglycerol--glycerol-3-phosphate 3-phosphatidyltransferase, mitochondrial (PGS1, Q32NB8); Phosphatidylglycerophosphatase and protein-tyrosine phosphatase 1 (PTPMT1, Q8WUK0); Cardiolipin synthase (CRLS1, Q9UJA2); Glycerol-3-phosphate acyltransferase

Genes in the diagram:
GPAM

Metabolites:
CDP-DG(10:0/15:0); Coenzyme A; Cytidine monophosphate; Cytidine triphosphate; Decanoyl-CoA; Dihydroxyacetone phosphate; Glycerol 3-phosphate; Hydrogen Ion; LysoPA(10:0/0:0); NAD; NADH; PA(10:0/15:0); Pentadecanoyl-CoA; PG(16:0/16:0); PGP(10:0/15:0); Phosphate; Pyrophosphate; Water

References:
PMID 16678169, PMID 21173190, PMID 22409430, PMID 16460752, PMID 24549054, PMID 7772607, PMID 14702039, PMID 17974005